Pseudomonas_aeruginosa_M74707_SEED_model (liaochen1988/Source_code_for_Pseudomonas_Metabolomics_Paper): Pantothenate and CoA biosynthesis
Organism: Pseudomonas aeruginosa
13 reactions and 13 genes.
The model file names no subsystems; reactions are grouped by the subsystem or pathway that their identifiers have in BiGG, VMH, KEGG or MetaCyc, so a group may be only a fragment of its pathway.

reaction | equation | compartment | EC | gene rule | PMID
pantetheine amidohydrolase | H2O + Pantetheine ⇌ PAN + Cysteamine | cytosol_0 | 3.5.1.92 | fig|287.6625.peg.4487 | -
ATP:pantothenate 4'-phosphotransferase | ATP + PAN ⇌ ADP + H+ + 4-phosphopantothenate | cytosol_0 | 2.7.1.33 | fig|287.6625.peg.774 | -
4 Phosphopantothenate L cysteine ligase | CTP + L-Cysteine + 4-phosphopantothenate → PPi + CMP + 2 H+ + (R)-4'-Phosphopantothenoyl-L-cysteine | cytosol_0 | 6.3.2.5 | fig|287.6625.peg.5846 | -
N-[(R)-4'-Phosphopantothenoyl]-L-cysteine carboxy-lyase | H+ + (R)-4'-Phosphopantothenoyl-L-cysteine → CO2 + Phosphopantetheine | cytosol_0 | 4.1.1.36 | fig|287.6625.peg.5846 and fig|287.6625.peg.5846 | -
ATP:pantetheine-4'-phosphate adenylyltransferase | ATP + Phosphopantetheine ⇌ PPi + Dephospho-CoA | cytosol_0 | 2.7.7.3 | fig|287.6625.peg.379 | -
ATP:dephospho-CoA 3'-phosphotransferase | ATP + Dephospho-CoA → ADP + CoA + H+ | cytosol_0 | 2.7.1.24 | fig|287.6625.peg.4986 | -
4 Phosphopantothenate L cysteine ligase | ATP + L-Cysteine + 4-phosphopantothenate → PPi + AMP + 2 H+ + (R)-4'-Phosphopantothenoyl-L-cysteine | cytosol_0 | 6.3.2.5, 6.3.2.51 | fig|287.6625.peg.5846 | -
Pantoate NADP 2 oxidoreductase | NADP + Pantoate ⇌ NADPH + H+ + 2-Dehydropantoate | cytosol_0 | 1.1.1.169 | (fig|287.6625.peg.4850 or fig|287.6625.peg.3407) or (fig|287.6625.peg.3407 or fig|287.6625.peg.4850) | -
5 10 Methylenetetrahydrofolate 3 methyl 2 oxobutanoate hydroxymethyltransferase | H2O + 3-Methyl-2-oxobutanoate + 5-10-Methylenetetrahydrofolate ⇌ Tetrahydrofolate + 2-Dehydropantoate | cytosol_0 | 2.1.2.11 | (fig|287.6625.peg.5217 or fig|287.6625.peg.3616) or fig|287.6625.peg.5360 | -
2,3-Dihydroxy-3-methylbutanoate:NADP+ oxidoreductase (isomerizing) | H+ + NADPH + ALCTT → 2,3-Dihydroxy-isovalerate + NADP | cytosol_0 | 1.1.1.86 | unknown gene | -
2,3-Dihydroxy-3-methylbutanoate hydro-lyase | 2,3-Dihydroxy-isovalerate → H2O + 3-Methyl-2-oxobutanoate | cytosol_0 | 4.2.1.9 | fig|287.6625.peg.369 | -
[Acyl-carrier-protein] 4'-pantetheine-phosphohydrolase | H2O + ACP → 2 H+ + Phosphopantetheine + apo-ACP | cytosol_0 | 3.1.4.14 | fig|287.6625.peg.4805 | -
CoA:apo-[acyl-carrier-protein] pantetheinephosphotransferase | CoA + apo-ACP ⇌ Adenosine 3-5-bisphosphate + ACP | cytosol_0 | 2.7.8.-, 2.7.8.7 | fig|287.6625.peg.4119 | -

Genes: fig|287.6625.peg.5846, fig|287.6625.peg.369, fig|287.6625.peg.4986, fig|287.6625.peg.379, fig|287.6625.peg.4805, fig|287.6625.peg.4119, fig|287.6625.peg.774, fig|287.6625.peg.4487, fig|287.6625.peg.4850, fig|287.6625.peg.3407, fig|287.6625.peg.5217, fig|287.6625.peg.3616, fig|287.6625.peg.5360